One subsystem of AGORA2 Escherichia coli KTE194, a genome-scale metabolic model of Escherichia coli KTE194, version 2.01: 34 reactions and 84 genes.

1. S-(2-Hydroxyacyl)glutathione hydrolase
   Water + S-(2-Hydroxyacyl)glutathione <-> 2-Hydroxy carboxylate + Reduced glutathione  (cytosol)
   Genes: WP_001305312.1

2. Lactoylglutathione Lyase, EC 4.4.1.5
   Reduced glutathione + methylglyoxal -> (R)-S-lactoylglutathionate(1-)  (cytosol)
   Genes: A13Y_RS13505 or WP_001237802.1

3. Hydroxyacylglutathione Hydrolase, EC 3.1.2.6
   Water + (R)-S-lactoylglutathionate(1-) -> Reduced glutathione + proton + D-lactate  (cytosol)
   Genes: (A13Y_RS20680 or WP_001052743.1) or WP_001305312.1

4. D-Lactate dehydrogenase irreversible, EC 1.1.2.4, 1.1.2.5
   2 Ferricytochrome c + D-lactate -> 2 Ferrocytochrome C + 2 proton + Pyruvate  (cytosol)
   Genes: WP_000097369.1 or A13Y_RS10860 or A13Y_RS14485

5. 2-aceto-2-hydroxybutanoate synthase, EC 2.2.1.6
   2-Oxobutanoate + proton + Pyruvate -> (S)-2-Aceto-2-hydroxybutanoate + Carbon dioxide  (cytosol)
   Genes: WP_000168476.1 or WP_000751618.1 or WP_001315617.1_B or WP_001315617.1_A

6. D-Lactate Dehydrogenase, EC 1.1.1.28
   D-lactate + Nicotinamide adenine dinucleotide <-> proton + Nicotinamide adenine dinucleotide - reduced + Pyruvate  (cytosol)
   Genes: (A13Y_RS10860 or WP_000097369.1 or A13Y_RS14485) or (A13Y_RS10860 or WP_000097369.1 or A13Y_RS14485)

7. pyruvate formate lyase, EC 2.3.1.54
   Coenzyme A + Pyruvate -> Acetyl-CoA + Formate  (cytosol)
   Genes: (A13Y_RS17830 or A13Y_RS05620 or A13Y_RS01265) or (A13Y_RS17210 or A13Y_RS01260 or A13Y_RS17825)

8. acetaldehyde dehydrogenase (acetylating), EC 1.2.1.10
   Acetaldehyde + Coenzyme A + Nicotinamide adenine dinucleotide <-> Acetyl-CoA + proton + Nicotinamide adenine dinucleotide - reduced  (cytosol)
   Genes: A13Y_RS09430 or A13Y_RS15020

9. Acetyl-CoA:carbon-dioxide ligase (ADP-forming), EC 6.4.1.2
   Acetyl-CoA + Carboxybiotin-carboxyl-carrier protein -> Holocarboxylase (biotin covalent bound to Lys residue of apoC) + Malonyl-CoA  (cytosol)
   Genes: A13Y_RS09965 and A13Y_RS20820

10. Pyruvate-flavodoxin oxidoreductase (EC 1.2.7.-), EC 1.2.7.1
   Acetyl-CoA + Carbon dioxide + Reduced ferredoxin <-> Coenzyme A + Oxidized ferredoxin + proton + Pyruvate  (cytosol)
   Genes: A13Y_RS14500

11. pyruvate oxidase, EC 1.2.2.2
   Water + Pyruvate + Ubiquinone-8 -> Acetate + Carbon dioxide + Ubiquinol-8  (cytosol)
   Genes: A13Y_RS17380

12. acetate kinase, EC 2.7.2.1
   Acetate + ATP <-> Acetyl phosphate + ADP  (cytosol)
   Genes: (A13Y_RS05615 or WP_000095707.1 or A13Y_RS10065) or A13Y_RS05615

13. acylphosphatase (2), EC 3.6.1.7
   Acetyl phosphate + Water -> Acetate + proton + hydrogenphosphate  (cytosol)
   Genes: A13Y_RS16920

14. Pyrophosphate:acetate phosphotransferase
   Acetate + Diphosphate -> Acetyl phosphate + hydrogenphosphate  (cytosol)
   Genes: WP_000855373.1 or A13Y_RS01895 or A13Y_RS22540 or WP_000661659.1 or WP_000428628.1 or WP_000037984.1 or WP_000240545.1 or A13Y_RS20175 or A13Y_RS19320

15. phosphotransacetylase, EC 2.3.1.8
   Acetyl-CoA + hydrogenphosphate <-> Acetyl phosphate + Coenzyme A  (cytosol)
   Genes: A13Y_RS10060 or WP_000086709.1

16. pyruvate oxidase, EC 1.2.3.3
   proton + O2 + hydrogenphosphate + Pyruvate -> Acetyl phosphate + Carbon dioxide + Hydrogen peroxide  (cytosol)
   Genes: WP_000815373.1

17. Formate-hydrogen lyase, EC 1.2.1.2, 1.12.1.2
   Formate + proton -> Carbon dioxide + Hydrogen  (cytosol)

18. D-lactate dehydrogenase, EC 1.1.2.4
   D-lactate + Ubiquinone-8 -> Pyruvate + Ubiquinol-8  (cytosol)
   Genes: A13Y_RS14485 or WP_000097369.1 or A13Y_RS10860

19. L-Citramalyl-CoA hydro-lyase
   (3S)-citramalyl-CoA(5-) <-> Water + itaconyl-CoA(5-)  (cytosol)
   Genes: A13Y_RS02605

20. aldehyde dehydrogenase (aminoacetaldehyde, nad[c]), EC 1.2.1.3
   Aminoacetaldehyde + Water + Nicotinamide adenine dinucleotide <-> Glycine + 2 proton + Nicotinamide adenine dinucleotide - reduced  (cytosol)
   Genes: WP_000183974.1 or WP_000153502.1 or WP_000115980.1 or WP_001065568.1 or WP_001075697.1

21. (R)-Acetoin racemase
   (R)-Acetoin <-> (S)-Acetoin  (cytosol)
   Genes: WP_001062778.1 or A13Y_RS04325 or A13Y_RS11630 or WP_000816280.1

22. (S)-alpha-hydroxyglutarate dehydrogenase
   Nicotinamide adenine dinucleotide + (S)-2-Hydroxyglutarate <-> 2-Oxoglutarate + proton + Nicotinamide adenine dinucleotide - reduced  (cytosol)
   Genes: WP_001350145.1

23. 2-Oxogluterate synthase, EC 1.2.4.2, 1.8.1.4, 2.3.1.61
   Carbon dioxide + Nicotinamide adenine dinucleotide - reduced + Succinyl-CoA -> 2-Oxoglutarate + Coenzyme A + Nicotinamide adenine dinucleotide  (cytosol)
   Genes: (WP_001609547.1 or A13Y_RS18550 or A13Y_RS00710) or A13Y_RS00700 or (A13Y_RS00705 or A13Y_RS18545)

24. alcohol dehydrogenase (glycerol), EC 1.1.1.1
   D-Glyceraldehyde + proton + Nicotinamide adenine dinucleotide - reduced <-> Glycerol + Nicotinamide adenine dinucleotide  (cytosol)
   Genes: A13Y_RS22475 or A13Y_RS01640 or WP_000234751.1 or WP_000737378.1 or A13Y_RS15020 or A13Y_RS20165 or A13Y_RS18730 or WP_001058819.1 or A13Y_RS14180 or A13Y_RS03260

25. Dihydroxyacetone phosphotransferase, EC 2.7.1.121
   glycerone + Phosphoenolpyruvate -> Dihydroxyacetone phosphate + Pyruvate  (cytosol)
   Genes: (A13Y_RS22185 or A13Y_RS15225) or (A13Y_RS15225 or A13Y_RS22185) or (A13Y_RS22185 or A13Y_RS15225) or (A13Y_RS22180 or A13Y_RS15220) or (A13Y_RS22185 or A13Y_RS15225) or (A13Y_RS22175 or A13Y_RS15215)

26. Methylglyoxal Synthase, EC 4.2.3.3
   Dihydroxyacetone phosphate -> methylglyoxal + hydrogenphosphate  (cytosol)
   Genes: A13Y_RS16945 or WP_001295939.1

27. Lactaldehyde Dehydrogenase, EC 1.2.1.22
   Water + (S)-lactaldehyde + Nicotinamide adenine dinucleotide -> 2 proton + L-lactate + Nicotinamide adenine dinucleotide - reduced  (cytosol)
   Genes: A13Y_RS03270 or A13Y_RS14435

28. S lactate acetaldehyde lyase formate forming
   L-lactate -> Acetaldehyde + Formate  (cytosol)
   Genes: A13Y_RS21845

29. L-Lactate dehydrogenase, irreversible
   2 Ferricytochrome c + L-lactate -> 2 Ferrocytochrome C + 2 proton + Pyruvate  (cytosol)
   Genes: A13Y_RS03185

30. L-Lactate dehydrogenase (ubiquinone), EC 1.1.2.3
   L-lactate + Ubiquinone-8 -> Pyruvate + Ubiquinol-8  (cytosol)
   Genes: A13Y_RS03185

31. L-Lactate dehydrogenase (menaquinone), EC 1.1.2.3
   L-lactate + Menaquinone 8 -> Menaquinol 8 + Pyruvate  (cytosol)
   Genes: A13Y_RS03185

32. Lactaldehyde reductase (glycolaldehyde)
   glycolaldehyde + proton + Nicotinamide adenine dinucleotide - reduced <-> 1,2-Ethanediol + Nicotinamide adenine dinucleotide  (cytosol)
   Genes: WP_001350150.1 or A13Y_RS07710

33. Malic Enzyme (NADP), EC 1.1.1.40
   L-malate + Nicotinamide adenine dinucleotide phosphate -> Carbon dioxide + Nicotinamide adenine dinucleotide phosphate - reduced + Pyruvate  (cytosol)
   Genes: A13Y_RS09390 or WP_000342654.1

34. phosphoenolpyruvate carboxylase, EC 4.1.1.31
   Carbon dioxide + Water + Phosphoenolpyruvate -> proton + Oxaloacetate + hydrogenphosphate  (cytosol)
   Genes: A13Y_RS01240 or WP_001005579.1

Genes: WP_001305312.1, A13Y_RS02605, WP_000183974.1, WP_000153502.1, WP_000115980.1, WP_001065568.1, WP_001075697.1, A13Y_RS09430, A13Y_RS15020, A13Y_RS09965, A13Y_RS20820, WP_000168476.1, WP_000751618.1, WP_001315617.1_B, WP_001315617.1_A, A13Y_RS05615, WP_000095707.1, A13Y_RS10065, WP_001062778.1, A13Y_RS04325, A13Y_RS11630, WP_000816280.1, A13Y_RS16920, WP_001350145.1, WP_001609547.1, A13Y_RS18550, A13Y_RS00710, A13Y_RS00700, A13Y_RS00705, A13Y_RS18545, A13Y_RS22475, A13Y_RS01640, WP_000234751.1, WP_000737378.1, A13Y_RS20165, A13Y_RS18730, WP_001058819.1, A13Y_RS14180, A13Y_RS03260, A13Y_RS22185, A13Y_RS15225, A13Y_RS22180, A13Y_RS15220, A13Y_RS22175, A13Y_RS15215, WP_000097369.1, A13Y_RS10860, A13Y_RS14485, A13Y_RS20680, WP_001052743.1, A13Y_RS21845, A13Y_RS03270, A13Y_RS14435, WP_001350150.1, A13Y_RS07710, A13Y_RS13505, WP_001237802.1, A13Y_RS03185, A13Y_RS09390, WP_000342654.1, A13Y_RS16945, WP_001295939.1, A13Y_RS17830, A13Y_RS05620, A13Y_RS01265, A13Y_RS17210, A13Y_RS01260, A13Y_RS17825, A13Y_RS14500, A13Y_RS17380, A13Y_RS01240, WP_001005579.1, WP_000855373.1, A13Y_RS01895, A13Y_RS22540, WP_000661659.1, WP_000428628.1, WP_000037984.1, WP_000240545.1, A13Y_RS20175, A13Y_RS19320, A13Y_RS10060, WP_000086709.1, WP_000815373.1

Subsystem: Pyruvate metabolism